SRR9206473.asm1 (Gibbons-Lab/2021_microbiome_course_data): Transport, Inner Membrane (part 1 of 2)
Organism: an organism or community that the file does not name
211 reactions and 71 genes.
The model file names no subsystems; reactions are grouped by the subsystem or pathway that their identifiers have in BiGG, VMH, KEGG or MetaCyc, so a group may be only a fragment of its pathway.

- 1,2-Diacyl-sn-glycerol (didodecanoyl, n-C12:0) [periplasm] => 1,2-Diacyl-sn-glycerol (didodecanoyl, n-C12:0) [cytosol]. 1,2 diacylglycerol transport via flipping (periplasm to cytoplasm, n-C12:0), no gene assigned.
- 1,2-Diacyl-sn-glycerol (ditetradecanoyl, n-C14:0) [periplasm] => 1,2-Diacyl-sn-glycerol (ditetradecanoyl, n-C14:0) [cytosol]. 1,2 diacylglycerol transport via flipping (periplasm to cytoplasm, n-C14:0), no gene assigned.
- 1,2-Diacyl-sn-glycerol (ditetradec-7-enoyl, n-C14:1) [periplasm] => 1,2-Diacyl-sn-glycerol (ditetradec-7-enoyl, n-C14:1) [cytosol]. 1,2 diacylglycerol transport via flipping (periplasm to cytoplasm, n-C14:1), no gene assigned.
- 1,2-Diacyl-sn-glycerol (dihexadecanoyl, n-C16:0) [periplasm] => 1,2-Diacyl-sn-glycerol (dihexadecanoyl, n-C16:0) [cytosol]. 1,2 diacylglycerol transport via flipping (periplasm to cytoplasm, n-C16:0), no gene assigned.
- 1,2-Diacyl-sn-glycerol (dihexadec-9-enoyl, n-C16:1) [periplasm] => 1,2-Diacyl-sn-glycerol (dihexadec-9-enoyl, n-C16:1) [cytosol]. 1,2 diacylglycerol transport via flipping (periplasm to cytoplasm, n-C16:1), no gene assigned.
- 1,2-Diacyl-sn-glycerol (dioctadecanoyl, n-C18:0) [periplasm] => 1,2-Diacyl-sn-glycerol (dioctadecanoyl, n-C18:0) [cytosol]. 1,2 diacylglycerol transport via flipping (periplasm to cytoplasm, n-C18:0), no gene assigned.
- 1,2-Diacyl-sn-glycerol (dioctadec-11-enoyl, n-C18:1) [periplasm] => 1,2-Diacyl-sn-glycerol (dioctadec-11-enoyl, n-C18:1) [cytosol]. 1,2 diacylglycerol transport via flipping (periplasm to cytoplasm, n-C18:1), no gene assigned.
- (R)-Propane-1,2-diol [periplasm] <=> (R)-Propane-1,2-diol [cytosol]. (R)-Propane-1,2-diol facilitated transport (periplasm), encoded by k141_1599_45.
- (S)-Propane-1,2-diol [periplasm] <=> (S)-Propane-1,2-diol [cytosol]. (S)-Propane-1,2-diol facilitated transport (periplasm), encoded by k141_1599_45.
- 2,5-diketo-D-gluconate [periplasm] + H+ [periplasm] => 2,5-diketo-D-gluconate [cytosol] + H+ [cytosol]. 2 5 diketo D gluconate transport via proton symport  reversible  periplasm, no gene assigned.
- 2-tetradec-7-enoyl-sn-glycerol 3-phosphate [periplasm] => 2-tetradec-7-enoyl-sn-glycerol 3-phosphate [cytosol]. 2-Acyl-sn-glycero-3-phosphatidate (n-C14:1) transporter via facilitated diffusion (periplasm), no gene assigned.
- 2-Acyl-sn-glycero-3-phosphoethanolamine (n-C12:0) [periplasm] => 2-Acyl-sn-glycero-3-phosphoethanolamine (n-C12:0) [cytosol]. 2-Acyl-sn-glycero-3-phosphoethanolamine (n-C12:0) transporter via facilitated diffusion (periplasm), no gene assigned.
- 2-Acyl-sn-glycero-3-phosphoethanolamine (n-C14:0) [periplasm] => 2-Acyl-sn-glycero-3-phosphoethanolamine (n-C14:0) [cytosol]. 2-Acyl-sn-glycero-3-phosphoethanolamine (n-C14:0) transporter via facilitated diffusion (periplasm), no gene assigned.
- 2-Acyl-sn-glycero-3-phosphoethanolamine (n-C14:1) [periplasm] => 2-Acyl-sn-glycero-3-phosphoethanolamine (n-C14:1) [cytosol]. 2-Acyl-sn-glycero-3-phosphoethanolamine (n-C14:1) transporter via facilitated diffusion (periplasm), no gene assigned.
- 2-Acyl-sn-glycero-3-phosphoethanolamine (n-C16:1) [periplasm] => 2-Acyl-sn-glycero-3-phosphoethanolamine (n-C16:1) [cytosol]. 2-Acyl-sn-glycero-3-phosphoethanolamine (n-C16:1) transporter via facilitated diffusion (periplasm), no gene assigned.
- 2-Acyl-sn-glycero-3-phosphoethanolamine (n-C18:0) [periplasm] => 2-Acyl-sn-glycero-3-phosphoethanolamine (n-C18:0) [cytosol]. 2-Acyl-sn-glycero-3-phosphoethanolamine (n-C18:0) transporter via facilitated diffusion (periplasm), no gene assigned.
- 2-Acyl-sn-glycero-3-phosphoethanolamine (n-C18:1) [periplasm] => 2-Acyl-sn-glycero-3-phosphoethanolamine (n-C18:1) [cytosol]. 2-Acyl-sn-glycero-3-phosphoethanolamine (n-C18:1) transporter via facilitated diffusion (periplasm), no gene assigned.
- 2-Acyl-sn-glycero-3-phosphoglycerol (n-C12:0) [periplasm] => 2-Acyl-sn-glycero-3-phosphoglycerol (n-C12:0) [cytosol]. 2-Acyl-sn-glycero-3-phosphoglycerol (n-C12:0) transporter via facilitated diffusion (periplasm), no gene assigned.
- 2-Acyl-sn-glycero-3-phosphoglycerol (n-C14:1) [periplasm] => 2-Acyl-sn-glycero-3-phosphoglycerol (n-C14:1) [cytosol]. 2-Acyl-sn-glycero-3-phosphoglycerol (n-C14:1) transporter via facilitated diffusion (periplasm), no gene assigned.
- 2-Acyl-sn-glycero-3-phosphoglycerol (n-C16:0) [periplasm] => 2-Acyl-sn-glycero-3-phosphoglycerol (n-C16:0) [cytosol]. 2-Acyl-sn-glycero-3-phosphoglycerol (n-C16:0) transporter via facilitated diffusion (periplasm), no gene assigned.
- 2-Acyl-sn-glycero-3-phosphoglycerol (n-C16:1) [periplasm] => 2-Acyl-sn-glycero-3-phosphoglycerol (n-C16:1) [cytosol]. 2-Acyl-sn-glycero-3-phosphoglycerol (n-C16:1) transporter via facilitated diffusion (periplasm), no gene assigned.
- 2-Acyl-sn-glycero-3-phosphoglycerol (n-C18:1) [periplasm] => 2-Acyl-sn-glycero-3-phosphoglycerol (n-C18:1) [cytosol]. 2-Acyl-sn-glycero-3-phosphoglycerol (n-C18:1) transporter via facilitated diffusion (periplasm), no gene assigned.
- 2-Dehydro-D-gluconate [periplasm] + H+ [periplasm] => 2-Dehydro-D-gluconate [cytosol] + H+ [cytosol]. 2 ketogluconate transporter, no gene assigned.
- 4 Oxopentanoate [periplasm] + Sodium [periplasm] => 4 Oxopentanoate [cytosol] + Sodium [cytosol]. 4 Oxopentanoate transport via Na symport, no gene assigned.
- N-Acetyl-D-glucosamine [periplasm] + Phosphoenolpyruvate [cytosol] => N-Acetyl-D-glucosamine 6-phosphate [cytosol] + Pyruvate [cytosol]. N-Acetyl-D-glucosamine transport via PEP:Pyr PTS  (periplasm), encoded by k141_1368_92.
- Adenine [periplasm] + H+ [periplasm] => Adenine [cytosol] + H+ [cytosol]. Adenine transport via proton symport (reversible) (periplasm), encoded by k141_2835_31 or k141_62_44 or k141_62_45.
- Adenosine [periplasm] + H+ [periplasm] => Adenosine [cytosol] + H+ [cytosol]. Adenosine transport in via proton symport (periplasm), encoded by k141_3424_48.
- 2-Aminoethylphosphonate [periplasm] + ATP [cytosol] + H2O [cytosol] => 2-Aminoethylphosphonate [cytosol] + ADP [cytosol] + H+ [cytosol] + Phosphate [cytosol]. AEP transport via ABC system periplasm, encoded by k141_2815_25.
- D-Alanyl-D-alanine [periplasm] + ATP [cytosol] + H2O [cytosol] => ADP [cytosol] + D-Alanyl-D-alanine [cytosol] + H+ [cytosol] + Phosphate [cytosol]. D-alanyl-D-alanine (DalaDala) transport via ABC system (periplasm), encoded by k141_2815_25.
- L-Alanine [periplasm] + ATP [cytosol] + H2O [cytosol] => ADP [cytosol] + L-Alanine [cytosol] + H+ [cytosol] + Phosphate [cytosol]. L-alanine transport via ABC system (periplasm), encoded by k141_3440_6 or k141_3576_33.
- L-Alanine [periplasm] + H+ [periplasm] => L-Alanine [cytosol] + H+ [cytosol]. L-alanine transport in via proton symport (periplasm), encoded by k141_1520_26.
- Ampicillin [periplasm] => Ampicillin [cytosol]. Ampicilin transport  periplasm, no gene assigned.
- L-Arginine [periplasm] + ATP [cytosol] + H2O [cytosol] => ADP [cytosol] + L-Arginine [cytosol] + H+ [cytosol] + Phosphate [cytosol]. L-arginine transport via ABC system (periplasm) (EC 3.6.3.21), encoded by k141_3471_24 or k141_716_66.
- Arsenate [periplasm] + H+ [periplasm] => Arsenate [cytosol] + H+ [cytosol]. Arsenate reversible transport via symport (periplasm), no gene assigned.
- L-Aspartate [periplasm] + ATP [cytosol] + H2O [cytosol] => ADP [cytosol] + L-Aspartate [cytosol] + H+ [cytosol] + Phosphate [cytosol]. L-aspartate transport via ABC system (periplasm) (EC 3.6.3.21), encoded by k141_3440_8 or k141_716_66.
- L-Aspartate [periplasm] <=> L-Aspartate [cytosol]. L-aspartate uptake via facillitated diffusion, encoded by k141_2485_35.
- L-Aspartate [periplasm] + Succinate [cytosol] <=> L-Aspartate [cytosol] + Succinate [periplasm]. Succinate:aspartate antiporter (periplasm), encoded by k141_62_38.
- Succinate [periplasm] <=> Succinate [cytosol]. Succinate transport via diffusion in (periplasm), encoded by k141_2485_35.
- Fumarate [periplasm] + Succinate [cytosol] <=> Fumarate [cytosol] + Succinate [periplasm]. Succinate:fumarate antiporter (periplasm), encoded by k141_62_38.
- Fumarate [periplasm] <=> Fumarate [cytosol]. Fumarate transport via diffusion in (periplasm), encoded by k141_2485_35.
- 3 H+ [periplasm] + Succinate [periplasm] => 3 H+ [cytosol] + Succinate [cytosol]. Succintate transport via proton symport (3 H) (periplasm), encoded by k141_62_38.
- L-Malate [periplasm] + Succinate [cytosol] <=> L-Malate [cytosol] + Succinate [periplasm]. Succinate:malate antiporter (periplasm), encoded by k141_62_38.
- Succinate [cytosol] + D-tartrate [periplasm] <=> Succinate [periplasm] + D-tartrate [cytosol]. Succinate:D-tartrate antiporter (periplasm), encoded by k141_62_38.
- D-tartrate [periplasm] <=> D-tartrate [cytosol]. D Tartrate facilitated transport periplasm, encoded by k141_4287_55.
- L-Aspartate [periplasm] + 3 H+ [periplasm] => L-Aspartate [cytosol] + 3 H+ [cytosol]. L-asparate transport via proton symport (3 H) (periplasm), encoded by k141_62_38.
- L-Aspartate [periplasm] + H+ [periplasm] => L-Aspartate [cytosol] + H+ [cytosol]. L-aspartate transport in via proton symport (periplasm), encoded by k141_3576_15.
- ATP [cytosol] + H2O [cytosol] + Bicarbonate [periplasm] => ADP [cytosol] + H+ [cytosol] + Bicarbonate [cytosol] + Phosphate [cytosol]. Bicarbonate transport via ABC system (periplasm), encoded by k141_2783_38 and k141_2815_25.
- ATP [cytosol] + Calcium [periplasm] + H2O [cytosol] => ADP [cytosol] + Calcium [cytosol] + H+ [cytosol] + Phosphate [cytosol]. Calcium transport via ABC system (periplasm) (EC 3.6.3.8), encoded by k141_716_31.
- ATP [cytosol] + Cys Gly [periplasm] + H2O [cytosol] => ADP [cytosol] + Cys Gly [cytosol] + H+ [cytosol] + Phosphate [cytosol]. L-Cysteinylglycine (Cys-Gly) transport via ABC system (periplasm), encoded by k141_2815_25.
- ATP [cytosol] + Choline [periplasm] + H2O [cytosol] => ADP [cytosol] + Choline [cytosol] + H+ [cytosol] + Phosphate [cytosol]. Choline transport via ABC system (periplasm), encoded by k141_2608_24 or (k141_2608_23 and k141_2608_24).
- Chloramphenicol [periplasm] => Chloramphenicol [cytosol]. Chloramphenicol transport via diffusion  periplasm to cytosol, no gene assigned.
- CO2 [periplasm] <=> CO2 [cytosol]. CO2 transporter via diffusion (periplasm), spontaneous (no gene).
- ATP [cytosol] + L-Carnitine [periplasm] + H2O [cytosol] => ADP [cytosol] + L-Carnitine [cytosol] + H+ [cytosol] + Phosphate [cytosol]. L-carnitine transport via ABC system (periplasm), encoded by k141_2608_24 or (k141_2608_23 and k141_2608_24).
- ATP [cytosol] + Crotonobetaine [periplasm] + H2O [cytosol] => ADP [cytosol] + Crotonobetaine [cytosol] + H+ [cytosol] + Phosphate [cytosol]. Crotonobetaine transport via ABC system (periplasm), encoded by k141_2608_23 and k141_2608_24.
- Crotonobetaine [periplasm] + H+ [periplasm] <=> Crotonobetaine [cytosol] + H+ [cytosol]. Cronobetaine outward transport (H+ antiport), no gene assigned.
- ATP [cytosol] + Copper [periplasm] + H2O [cytosol] => ADP [cytosol] + Copper [cytosol] + H+ [cytosol] + Phosphate [cytosol]. Copper transport via ABC system (periplasm) (EC 3.6.3.4), encoded by k141_367_21 or k141_4268_4.
- Cytidine [periplasm] + H+ [periplasm] => Cytidine [cytosol] + H+ [cytosol]. Cytidine transport in via proton symport (periplasm), encoded by k141_3424_48.
- Carbon monoxide [periplasm] <=> Carbon monoxide [cytosol]. Co transport via diffusion (periplasm to cytosol), spontaneous (no gene).
- Deoxyadenosine [periplasm] + H+ [periplasm] => Deoxyadenosine [cytosol] + H+ [cytosol]. Deoxyadenosine transport in via proton symport (periplasm), encoded by k141_3424_48.
- D-Alanine [periplasm] + ATP [cytosol] + H2O [cytosol] => ADP [cytosol] + D-Alanine [cytosol] + H+ [cytosol] + Phosphate [cytosol]. D-alanine transport via ABC peptide transporter, no gene assigned.
- Deoxycytidine [periplasm] + H+ [periplasm] => Deoxycytidine [cytosol] + H+ [cytosol]. Deoxycytidine transport in via proton symport (periplasm), encoded by k141_3424_48.
- Deoxyguanosine [periplasm] + H+ [periplasm] => Deoxyguanosine [cytosol] + H+ [cytosol]. Deoxyguanosine transport in via proton symport (periplasm), encoded by k141_3424_48.
- Deoxyinosine [periplasm] + H+ [periplasm] => Deoxyinosine [cytosol] + H+ [cytosol]. Deoxyinosine transport in via proton symport (periplasm), encoded by k141_3424_48.
- Deoxyribose [periplasm] + H+ [periplasm] => Deoxyribose [cytosol] + H+ [cytosol]. Deoxy D ribose transport via proton symport periplasm, encoded by k141_1568_40.
- Deoxyuridine [periplasm] + H+ [periplasm] => Deoxyuridine [cytosol] + H+ [cytosol]. Deoxyuridine transport in via proton symport (periplasm), encoded by k141_3424_48.
- 1-deoxy-D-xylulose [periplasm] + H+ [periplasm] => 1-deoxy-D-xylulose [cytosol] + H+ [cytosol]. 1-deoxy-d-xyluose transport, no gene assigned.
- H+ [periplasm] + D-Lactate [periplasm] => H+ [cytosol] + D-Lactate [cytosol]. D-lactate transport via proton symport (periplasm), encoded by k141_1876_12.
- ATP [cytosol] + Butyrate (n-C4:0) [periplasm] + CoA [cytosol] + H+ [periplasm] => AMP [cytosol] + Butanoyl-CoA [cytosol] + H+ [cytosol] + Diphosphate [cytosol]. Fatty-acid--CoA ligase (butanoate transport via vectoral Co-A coupling), encoded by k141_4268_13.
- 3-Methylbutanoic acid [periplasm] + ATP [cytosol] + CoA [cytosol] + H+ [periplasm] => AMP [cytosol] + H+ [cytosol] + Isovaleryl-CoA [cytosol] + Diphosphate [cytosol]. Fatty-acid--CoA ligase (isovalerate transport via vectoral Co-A coupling), encoded by k141_4268_13.
- ATP [cytosol] + CoA [cytosol] + H+ [periplasm] + Pentanoate [periplasm] => AMP [cytosol] + H+ [cytosol] + Diphosphate [cytosol] + Pentanoyl-CoA [cytosol]. Fatty-acid--CoA ligase (pentanoate / valerate transport via vectoral Co-A coupling), encoded by k141_4268_13 or k141_62_4 or k141_905_16.
- Formaldehyde [periplasm] <=> Formaldehyde [cytosol]. Formaldehyde transport via diffusion (periplasm), spontaneous (no gene).
- Iron (Fe3+) [periplasm] + GTP [cytosol] + H2O [cytosol] => Iron (Fe3+) [cytosol] + GDP [cytosol] + H+ [cytosol] + Phosphate [cytosol]. Iron (III) transport via ABC system (GTP) (periplasm), encoded by k141_2923_5.
- ATP [cytosol] + Enterochelin [cytosol] + H2O [cytosol] => ADP [cytosol] + Enterochelin [periplasm] + H+ [cytosol] + Phosphate [cytosol]. Enterochelin transport2 via ABC system periplasm, encoded by k141_3493_1.
- D-Fructose [periplasm] + Phosphoenolpyruvate [cytosol] => D-Fructose 6-phosphate [cytosol] + Pyruvate [cytosol]. Fructose transport via PEP:Pyr PTS (f6p generating) (periplasm), encoded by k141_1368_92.
- D-Fructose [periplasm] + Phosphoenolpyruvate [cytosol] => D-Fructose 1-phosphate [cytosol] + Pyruvate [cytosol]. D-fructose transport via PEP:Pyr PTS (periplasm), encoded by k141_1368_92.
- L-Fucose [periplasm] + H+ [periplasm] => L-Fucose [cytosol] + H+ [cytosol]. L-fucose transport via proton symport (periplasm), encoded by k141_3471_10.
- Fumarate [periplasm] + 3 H+ [periplasm] => Fumarate [cytosol] + 3 H+ [cytosol]. Fumarate transport via proton symport (3 H) (periplasm), encoded by k141_62_38.
- ATP [cytosol] + D-Galactose [periplasm] + H2O [cytosol] => ADP [cytosol] + D-Galactose [cytosol] + H+ [cytosol] + Phosphate [cytosol]. D-galactose transport via ABC system (periplasm) (EC 3.6.3.17), encoded by k141_4287_30.
- D-Galactose [periplasm] + H+ [periplasm] => D-Galactose [cytosol] + H+ [cytosol]. D-galactose transport in via proton symport (periplasm), encoded by k141_1838_184.
- D-Glucuronate [periplasm] + H+ [periplasm] => D-Glucuronate [cytosol] + H+ [cytosol]. D-glucuronate transport via proton symport, reversible (periplasm), encoded by k141_2814_185.
- D-Glucose [periplasm] + Phosphoenolpyruvate [cytosol] => D-Glucose 6-phosphate [cytosol] + Pyruvate [cytosol]. D-glucose transport via PEP:Pyr PTS (periplasm), encoded by k141_1368_92.
- D-Glucose [periplasm] + H+ [periplasm] => D-Glucose [cytosol] + H+ [cytosol]. D-glucose transport in via proton symport (periplasm), encoded by k141_1838_184 or k141_2527_6.
- ATP [cytosol] + L-Glutamine [periplasm] + H2O [cytosol] => ADP [cytosol] + L-Glutamine [cytosol] + H+ [cytosol] + Phosphate [cytosol]. L-glutamine transport via ABC system (periplasm) (EC 3.6.3.21), encoded by k141_3471_24 or k141_716_66.
- 4-Aminobutanoate [cytosol] + L-Glutamate [periplasm] <=> 4-Aminobutanoate [periplasm] + L-Glutamate [cytosol]. 4-aminobutyrate/glutamate antiport (periplasm), encoded by k141_716_9.
- ATP [cytosol] + L-Glutamate [periplasm] + H2O [cytosol] => ADP [cytosol] + L-Glutamate [cytosol] + H+ [cytosol] + Phosphate [cytosol]. L-glutamate transport via ABC system (periplasm) (EC 3.6.3.21), encoded by k141_3440_8 or k141_716_66.
- L-Glutamate [periplasm] + H+ [periplasm] => L-Glutamate [cytosol] + H+ [cytosol]. L-glutamate transport via proton symport, reversible (periplasm), encoded by k141_3576_15.
- D-Glyceraldehyde [periplasm] <=> D-Glyceraldehyde [cytosol]. Glyceraldehyde facilitated diffusion (periplasm), encoded by k141_1599_45 or k141_3222_84.
- Glycolate [periplasm] + H+ [periplasm] => Glycolate [cytosol] + H+ [cytosol]. Glycolate transport via proton symport, reversible (periplasm), encoded by k141_1876_12.
- Glycerol [cytosol] <=> Glycerol [periplasm]. Glycerol transport via channel (periplasm), encoded by k141_1599_45 or k141_3222_84 (can also be spontaneous).
- Glycine [cytosol] <=> Glycine [periplasm]. Glycine transport via facillitated diffusion, encoded by k141_1599_45.
- Guanosine [periplasm] + H+ [periplasm] => Guanosine [cytosol] + H+ [cytosol]. Guanosine transport in via proton symport (periplasm), encoded by k141_3424_48.
- ATP [cytosol] + Reduced glutathione [cytosol] + H2O [cytosol] => ADP [cytosol] + Reduced glutathione [periplasm] + H+ [cytosol] + Phosphate [cytosol]. Glutathione export via ABC system (cytoplasm to periplasm), encoded by k141_1838_96 or k141_1838_98 or k141_3493_1.
- Guanine [periplasm] + H+ [periplasm] => Guanine [cytosol] + H+ [cytosol]. Guanine transport in via proton symport (periplasm), encoded by k141_2835_31 or k141_62_45.
- Guanine [periplasm] <=> Guanine [cytosol]. Guanine transport via diffusion (periplasm), encoded by k141_2835_31.
- H2O [periplasm] <=> H2O [cytosol]. H2O transport via diffusion (periplasm), encoded by k141_1599_45 (can also be spontaneous).
- Hydrogen [periplasm] <=> Hydrogen [cytosol]. Hydrogen transport diffusion (periplasm), spontaneous (no gene).
- Mercury charged 2 [periplasm] => Mercury charged 2 [cytosol]. Mercury  Hg2  transport via diffusion  periplasm to cytoplasm, no gene assigned.
- ATP [cytosol] + H2O [cytosol] + L-Histidine [periplasm] => ADP [cytosol] + H+ [cytosol] + L-Histidine [cytosol] + Phosphate [cytosol]. L-histidine transport via ABC system (periplasm) (EC 3.6.3.21), encoded by k141_3576_33 or k141_716_66.
- H+ [periplasm] + Hypoxanthine [periplasm] => H+ [cytosol] + Hypoxanthine [cytosol]. Hypoxanthine transport in via proton symport (periplasm), encoded by k141_62_45.
- Hypoxanthine [periplasm] <=> Hypoxanthine [cytosol]. Hypoxanthine transport (periplasm), no gene assigned.
- ATP [cytosol] + H2O [cytosol] + L-Isoleucine [periplasm] => ADP [cytosol] + H+ [cytosol] + L-Isoleucine [cytosol] + Phosphate [cytosol]. L-isoleucine transport via ABC system (periplasm), encoded by k141_3440_6 or k141_716_66 or (k141_3440_6 and k141_3576_33).
- H+ [periplasm] + Indole [periplasm] => H+ [cytosol] + Indole [cytosol]. Indole transport via proton symport, irreversible (periplasm), encoded by k141_1930_37 or (k141_1930_37 and k141_2815_31) or (k141_1930_37 and k141_4268_16).
- H+ [periplasm] + Inosine [periplasm] => H+ [cytosol] + Inosine [cytosol]. Inosine transport in via proton symport (periplasm), encoded by k141_3424_48.
- L-alanine-D-glutamate [periplasm] + H+ [periplasm] => L-alanine-D-glutamate [cytosol] + H+ [cytosol]. L-alanyl-D-glutamate transport in via proton symport (periplasm), encoded by k141_1520_26.
- L-alanine-L-glutamate [periplasm] + H+ [periplasm] => L-alanine-L-glutamate [cytosol] + H+ [cytosol]. L-alanyl-L-glutamate transport in via proton symport (periplasm), encoded by k141_1520_26.
- H+ [periplasm] + Lactose [cytosol] => H+ [cytosol] + Lactose [periplasm]. Lactose transport via proton aniport (periplasm), encoded by k141_1473_17.
- ATP [cytosol] + H2O [cytosol] + L-Leucine [periplasm] => ADP [cytosol] + H+ [cytosol] + L-Leucine [cytosol] + Phosphate [cytosol]. L-leucine transport via ABC system (periplasm), encoded by k141_3440_6 or k141_3576_33 or k141_716_66 or (k141_3440_6 and k141_3576_33).
- H+ [periplasm] + L-Lyxose [periplasm] => H+ [cytosol] + L-Lyxose [cytosol]. L-Lyxose transport via proton symport (periplasm), encoded by k141_905_5.
- H+ [periplasm] + L-Lactate [periplasm] => H+ [cytosol] + L-Lactate [cytosol]. L-lactate reversible transport via proton symport (periplasm), encoded by k141_1876_12.
- ATP [cytosol] + H2O [cytosol] + Maltohexaose [periplasm] => ADP [cytosol] + H+ [cytosol] + Maltohexaose [cytosol] + Phosphate [cytosol]. Maltohexaose transport via ABC system (periplasm), encoded by k141_3185_15 or k141_53_5.
- ATP [cytosol] + H2O [cytosol] + Maltose [periplasm] => ADP [cytosol] + H+ [cytosol] + Maltose [cytosol] + Phosphate [cytosol]. Maltose transport via ABC system (periplasm) (EC 3.6.3.19), encoded by k141_3185_15 or k141_53_5.
- Maltose [periplasm] + Phosphoenolpyruvate [cytosol] => Maltose 6'-phosphate [cytosol] + Pyruvate [cytosol]. Maltose transport via PEP:Pyr PTS (periplasm), encoded by k141_1368_92.
- 3 H+ [periplasm] + L-Malate [periplasm] => 3 H+ [cytosol] + L-Malate [cytosol]. Malate transport via proton symport (3 H) (periplasm), encoded by k141_62_38.
- D-Mannose [periplasm] + Phosphoenolpyruvate [cytosol] => D-Mannose 6-phosphate [cytosol] + Pyruvate [cytosol]. D-mannose transport via PEP:Pyr PTS (periplasm), encoded by k141_1368_92.
- Methanol [periplasm] <=> Methanol [cytosol]. Methanol reversible transport via diffusion (periplasm), spontaneous (no gene).
- ATP [cytosol] + H2O [cytosol] + L-Methionine [periplasm] => ADP [cytosol] + H+ [cytosol] + L-Methionine [cytosol] + Phosphate [cytosol]. L-methionine transport via ABC system (periplasm), encoded by k141_1577_12 or k141_3576_7 or k141_716_66 or (k141_1568_36 and k141_3576_7) or (k141_1568_36 and k141_716_66).